Transport, extracellular in Streptococcus mutans TCI 125
Subsystem of AGORA2 Streptococcus mutans TCI 125, a genome-scale metabolic model of Streptococcus mutans TCI 125, version 2.01. It holds 147 reactions and 95 genes.

1. 4-aminobenzoic acid transport via proton symport
   4-Aminobenzoate [extracellular space] + proton [extracellular space] → 4-Aminobenzoate [cytosol] + proton [cytosol]

2. Acetaldehyde Reversible Transport
   Acetaldehyde [extracellular space] ⇌ Acetaldehyde [cytosol]
   MetaNetX MNXR95212

3. N-acetylglucosamine transport via proton symport irreversible
   N-acetyl-D-glucosamine [extracellular space] + proton [extracellular space] → N-acetyl-D-glucosamine [cytosol] + proton [cytosol]

4. N-Acetyl-D-glucosamine transport via PEP:Pyr PTS, EC 2.7.1.69
   N-acetyl-D-glucosamine [extracellular space] + Phosphoenolpyruvate [cytosol] → N-acetyl-D-glucosamine 6-phosphate(2-) [cytosol] + Pyruvate [cytosol]
   Genes: unknown genes and K75_RS0103025
   MetaNetX MNXR81468

5. R acetoin diffusion
   (R)-Acetoin [extracellular space] ⇌ (R)-Acetoin [cytosol]

6. acetate transporter
   Acetate [extracellular space] ⇌ Acetate [cytosol]

7. adenine transport in via proton symport
   Adenine [extracellular space] + proton [extracellular space] → Adenine [cytosol] + proton [cytosol]

8. L-alanyl-L-aspartate transport via ABC system
   L-alanyl-L-aspartate [extracellular space] + ATP [cytosol] + Water [cytosol] → ADP [cytosol] + L-alanyl-L-aspartate [cytosol] + proton [cytosol] + hydrogenphosphate [cytosol]
   Genes: K75_RS0101075 or K75_RS0101065 or K75_RS0101070 or K75_RS0101055
   MetaNetX MNXR66728

9. L-alanyl-L-glutamine transport via ABC system
   L-alanyl-L-glutamine [extracellular space] + ATP [cytosol] + Water [cytosol] → ADP [cytosol] + L-alanyl-L-glutamine [cytosol] + proton [cytosol] + hydrogenphosphate [cytosol]
   Genes: K75_RS0101075 or K75_RS0101065 or K75_RS0101070 or K75_RS0101055
   MetaNetX MNXR66733

10. L-alanyl-L-glutamate transport via ABC system
   L-alanyl-L-glutamate [extracellular space] + ATP [cytosol] + Water [cytosol] → ADP [cytosol] + L-alanyl-L-glutamate [cytosol] + proton [cytosol] + hydrogenphosphate [cytosol]
   Genes: K75_RS0101075 or K75_RS0101065 or K75_RS0101070 or K75_RS0101055
   MetaNetX MNXR27782

11. L-alanylglycine transport via ABC system
   L-alanylglycine [extracellular space] + ATP [cytosol] + Water [cytosol] → ADP [cytosol] + L-alanylglycine [cytosol] + proton [cytosol] + hydrogenphosphate [cytosol]
   Genes: K75_RS0101075 or K75_RS0101065 or K75_RS0101070 or K75_RS0101055
   MetaNetX MNXR66734

12. L-alanyl-L-histidine transport via ABC system
   L-alanyl-L-histidine [extracellular space] + ATP [cytosol] + Water [cytosol] → ADP [cytosol] + L-alanyl-L-histidine [cytosol] + proton [cytosol] + hydrogenphosphate [cytosol]
   Genes: K75_RS0101075 or K75_RS0101065 or K75_RS0101070 or K75_RS0101055
   MetaNetX MNXR66735

13. L-alanyl-L-leucine transport via ABC system
   L-alanyl-L-leucine [extracellular space] + ATP [cytosol] + Water [cytosol] → ADP [cytosol] + L-alanyl-L-leucine [cytosol] + proton [cytosol] + hydrogenphosphate [cytosol]
   Genes: K75_RS0101075 or K75_RS0101065 or K75_RS0101070 or K75_RS0101055
   MetaNetX MNXR66736

14. L-alanyl-L-threonine transport via ABC system
   L-alanyl-L-threonine [extracellular space] + ATP [cytosol] + Water [cytosol] → ADP [cytosol] + L-alanyl-L-threonine [cytosol] + proton [cytosol] + hydrogenphosphate [cytosol]
   Genes: K75_RS0101075 or K75_RS0101065 or K75_RS0101070 or K75_RS0101055
   MetaNetX MNXR79909

15. L-Alanine Reversible Transport via Proton Symport
   L-alanine [extracellular space] + proton [extracellular space] ⇌ L-alanine [cytosol] + proton [cytosol]
   MetaNetX MNXR95704

16. arbutin transport via PEP:Pyr PTS
   Arbutin [extracellular space] + Phosphoenolpyruvate [cytosol] → Arbutin 6-phosphate [cytosol] + Pyruvate [cytosol]
   Genes: K75_RS0104315 and unknown gene and K75_RS0104315 and K75_RS0104315 and K75_RS0103025
   MetaNetX MNXR27756

17. L-arabinose transport via ABC system, EC 3.6.3.17
   L-arabinose [extracellular space] + ATP [cytosol] + Water [cytosol] → ADP [cytosol] + L-arabinose [cytosol] + proton [cytosol] + hydrogenphosphate [cytosol]
   Genes: (K75_RS0103905 and K75_RS0103900 and K75_RS0103895) or (K75_RS0106915 or K75_RS0103915)
   MetaNetX MNXR774

18. L-arganine reversible transport via proton symport
   L-arginine [extracellular space] + proton [extracellular space] ⇌ L-arginine [cytosol] + proton [cytosol]

19. arsenobetaine transport in via ABC system
   Arsenobetaine [extracellular space] + ATP [cytosol] + Water [cytosol] → ADP [cytosol] + Arsenobetaine [cytosol] + proton [cytosol] + hydrogenphosphate [cytosol]
   Genes: K75_RS0104695 and K75_RS0104700 and K75_RS0104695
   MetaNetX MNXR79898

20. L-aspartate reversible transport via proton symport
   L-aspartate [extracellular space] + proton [extracellular space] ⇌ L-aspartate [cytosol] + proton [cytosol]
   MetaNetX MNXR873

21. Biotin transport via ABC system
   ATP [cytosol] + Biotin [extracellular space] + Water [cytosol] → ADP [cytosol] + Biotin [cytosol] + proton [cytosol] + hydrogenphosphate [cytosol]
   Genes: K75_RS0107975
   MetaNetX MNXR27598

22. butanesulfonate transport via ABC system
   ATP [cytosol] + butanesulfonate [extracellular space] + Water [cytosol] → ADP [cytosol] + butanesulfonate [cytosol] + proton [cytosol] + hydrogenphosphate [cytosol]
   Genes: unknown genes and K75_RS0102910
   MetaNetX MNXR55116

23. Benzamide transport via proton symport
   Benzamide [extracellular space] + proton [extracellular space] ⇌ Benzamide [cytosol] + proton [cytosol]

24. beta-glucuronidase reaction product export Benzoate
   benzoate [cytosol] → benzoate [extracellular space]

25. Calcium transport via proton antiport, irreversible
   calcium(2+) [extracellular space] + proton [cytosol] → calcium(2+) [cytosol] + proton [extracellular space]
   MetaNetX MNXR1036

26. cadmium transport out via ABC system, EC 3.6.3.3, 3.6.3.46
   ATP [cytosol] + Cadmium [cytosol] + Water [cytosol] → ADP [cytosol] + Cadmium [extracellular space] + proton [cytosol] + hydrogenphosphate [cytosol]
   Genes: K75_RS0108975
   MetaNetX MNXR19981

27. cellobiose transport via PEPPyr PTS
   cellobiose [extracellular space] + Phosphoenolpyruvate [cytosol] → 6-Phospho-beta-D-glucosyl-(1,4)-D-glucose [cytosol] + Pyruvate [cytosol]
   Genes: (K75_RS0107015 and K75_RS0107025) or K75_RS0107035
   MetaNetX MNXR66727

28. L-cysteinylglycine transport via ABC system
   ATP [cytosol] + L-cysteinylglycine [extracellular space] + Water [cytosol] → ADP [cytosol] + L-cysteinylglycine [cytosol] + proton [cytosol] + hydrogenphosphate [cytosol]
   Genes: K75_RS0101075 or K75_RS0101065 or K75_RS0101070 or K75_RS0101055
   MetaNetX MNXR1130

29. choline transport via ABC system
   ATP [cytosol] + Choline [extracellular space] + Water [cytosol] → ADP [cytosol] + Choline [cytosol] + proton [cytosol] + hydrogenphosphate [cytosol]
   Genes: K75_RS0109250 and K75_RS0109265 and K75_RS0109260 and K75_RS0109255
   MetaNetX MNXR1145

30. Choline ABC transport
   ATP [cytosol] + Choline sulfate [extracellular space] + Water [cytosol] → ADP [cytosol] + Choline sulfate [cytosol] + proton [cytosol] + hydrogenphosphate [cytosol]
   Genes: K75_RS0109260 and K75_RS0109255 and K75_RS0109265 and K75_RS0109250
   MetaNetX MNXR1157

31. citrate transport in via proton symport
   Citrate [extracellular space] + proton [extracellular space] → Citrate [cytosol] + proton [cytosol]
   Genes: I6L88_RS04290 [WP_002263232.1]

32. CO2 Transporter via Diffusion
   Carbon dioxide [extracellular space] ⇌ Carbon dioxide [cytosol]
   MetaNetX MNXR96810

33. cobalt transport in/out via permease (no H+)
   Co2+ [cytosol] ⇌ Co2+ [extracellular space]
   Genes: K75_RS0108105
   MetaNetX MNXR82021

34. L-carnitine transport via ABC system
   ATP [cytosol] + L-Carnitine [extracellular space] + Water [cytosol] → ADP [cytosol] + L-Carnitine [cytosol] + proton [cytosol] + hydrogenphosphate [cytosol]
   Genes: K75_RS0109260 and K75_RS0109255 and K75_RS0109265 and K75_RS0109250
   MetaNetX MNXR93923

35. Crotono-betaine ABC transport
   ATP [cytosol] + crotonobetaine [extracellular space] + Water [cytosol] → ADP [cytosol] + crotonobetaine [cytosol] + proton [cytosol] + hydrogenphosphate [cytosol]
   Genes: K75_RS0104695 and K75_RS0104700 and K75_RS0104695
   MetaNetX MNXR1315

36. L-cysteine transport via ABC system, EC 3.6.3.21
   ATP [cytosol] + L-cysteine [extracellular space] + Water [cytosol] → ADP [cytosol] + L-cysteine [cytosol] + proton [cytosol] + hydrogenphosphate [cytosol]
   Genes: K75_RS0102005 or K75_RS0108435
   MetaNetX MNXR1366

37. diacetyl transport out via proton antiport
   Diacetyl [cytosol] + proton [extracellular space] → Diacetyl [extracellular space] + proton [cytosol]

38. Gemcitabine (2,2-difluorodeoxycytidine) Purine nucleoside ABC transporter
   ATP [cytosol] + Gemcitabine [extracellular space] + Water [cytosol] → ADP [cytosol] + Gemcitabine [cytosol] + proton [cytosol] + hydrogenphosphate [cytosol]
   Genes: 1074120.3.932_25.peg or 1074120.3.933_24.peg or 1074120.3.934_23.peg or 1074120.3.935_22.peg

39. 2,2-Difluorodeoxyuridine export
   2,2-Difluorodeoxyuridine [cytosol] → 2,2-Difluorodeoxyuridine [extracellular space]
   Genes: 1074120.3.932_25.peg or 1074120.3.933_24.peg or 1074120.3.934_23.peg or 1074120.3.935_22.peg

40. ethanesulfonate transport via ABC system
   ATP [cytosol] + ethanesulfonate [extracellular space] + Water [cytosol] → ADP [cytosol] + ethanesulfonate [cytosol] + proton [cytosol] + hydrogenphosphate [cytosol]
   Genes: unknown genes and K75_RS0102910
   MetaNetX MNXR68817

41. ethanol reversible transport via proton symport
   Ethanol [extracellular space] + proton [extracellular space] ⇌ Ethanol [cytosol] + proton [cytosol]

42. iron (II) transport via ABC system
   ATP [cytosol] + Fe2+ [extracellular space] + Water [cytosol] → ADP [cytosol] + Fe2+ [cytosol] + proton [cytosol] + hydrogenphosphate [cytosol]
   Genes: WP_002263563.1 or K75_RS0102525
   MetaNetX MNXR2211

43. iron (III) transport via ABC system, EC 3.6.3.30
   ATP [cytosol] + Fe3+ [extracellular space] + Water [cytosol] → ADP [cytosol] + Fe3+ [cytosol] + proton [cytosol] + hydrogenphosphate [cytosol]
   MetaNetX MNXR2227

44. Ferrichrome transport via ABC module
   ATP [cytosol] + Ferrichrome [extracellular space] + Water [cytosol] → ADP [cytosol] + Ferrichrome [cytosol] + proton [cytosol] + hydrogenphosphate [cytosol]
   Genes: unknown gene and K75_RS0104395 and unknown genes
   MetaNetX MNXR2233

45. iron (III) dicitrate transport via ABC system
   ATP [cytosol] + 2 Citrate [extracellular space] + Fe3+ [extracellular space] + Water [cytosol] → ADP [cytosol] + 2 Citrate [cytosol] + Fe3+ [cytosol] + proton [cytosol] + hydrogenphosphate [cytosol]
   Genes: K75_RS0104390
   MetaNetX MNXR2236

46. Folate transport via ECF transporter
   ATP [cytosol] + Folate [extracellular space] + Water [cytosol] → ADP [cytosol] + Folate [cytosol] + proton [cytosol] + hydrogenphosphate [cytosol]

47. formate transport via diffusion
   Formate [extracellular space] ⇌ Formate [cytosol]

48. D-fructose transport via PEP:Pyr PTS
   D-Fructose [extracellular space] + Phosphoenolpyruvate [cytosol] → D-Fructose 1-phosphate [cytosol] + Pyruvate [cytosol]
   Genes: unknown gene and K75_RS0103855 and K75_RS0103855 and K75_RS0103855 and K75_RS0103025
   MetaNetX MNXR82881

49. Transport of D-Fructose via Uniport
   D-Fructose [extracellular space] ⇌ D-Fructose [cytosol]
   MetaNetX MNXR99663

50. Galactitol transport via PEP:Pyr PTS
   galactitol [extracellular space] + Phosphoenolpyruvate [cytosol] → Galactitol 1-phosphate [cytosol] + Pyruvate [cytosol]
   Genes: unknown gene and K75_RS0103025 and unknown genes
   MetaNetX MNXR2532

51. D-galactose transport via ABC system, EC 3.6.3.17
   ATP [cytosol] + D-Galactose [extracellular space] + Water [cytosol] → ADP [cytosol] + D-Galactose [cytosol] + proton [cytosol] + hydrogenphosphate [cytosol]
   MetaNetX MNXR50923

52. D-glucosamine transport via PEP:Pyr PTS
   D-Glucosamine [extracellular space] + Phosphoenolpyruvate [cytosol] → D-Glucosamine 6-phosphate [cytosol] + Pyruvate [cytosol]
   Genes: K75_RS0103025 and unknown gene
   MetaNetX MNXR2545

53. gbbtn[c] ABC transport
   ATP [cytosol] + gamma-butyrobetaine [extracellular space] + Water [cytosol] → ADP [cytosol] + gamma-butyrobetaine [cytosol] + proton [cytosol] + hydrogenphosphate [cytosol]
   Genes: K75_RS0104695 and K75_RS0104700 and K75_RS0104695
   MetaNetX MNXR93926

54. D-glucose transport via ABC system, EC 3.6.3.17
   ATP [cytosol] + D-glucose [extracellular space] + Water [cytosol] → ADP [cytosol] + D-glucose [cytosol] + proton [cytosol] + hydrogenphosphate [cytosol]
   Genes: (K75_RS0103895 and K75_RS0103900 and K75_RS0103905) or (K75_RS0103915 or K75_RS0106915)
   MetaNetX MNXR93922

55. D-glucose transport via PEP:Pyr PTS
   D-glucose [extracellular space] + Phosphoenolpyruvate [cytosol] → D-Glucose 6-phosphate [cytosol] + Pyruvate [cytosol]
   Genes: unknown genes and K75_RS0103025 and unknown gene) or (K75_RS0108920 and K75_RS0108920)
   MetaNetX MNXR93928

56. L-glutamine transport via ABC system, EC 3.6.3.21
   ATP [cytosol] + L-glutamine [extracellular space] + Water [cytosol] → ADP [cytosol] + L-glutamine [cytosol] + proton [cytosol] + hydrogenphosphate [cytosol]
   Genes: (K75_RS0104120 or K75_RS0104115 or K75_RS0103560) and (K75_RS0103555 or K75_RS0102515) and K75_RS0103560
   MetaNetX MNXR2704

57. L-glutamate transport via proton symport, reversible
   L-glutamate [extracellular space] + proton [extracellular space] ⇌ L-glutamate [cytosol] + proton [cytosol]
   MetaNetX MNXR31615

58. Glycyl-L-asparagine transport via ABC system
   ATP [cytosol] + Glycyl-L-asparagine [extracellular space] + Water [cytosol] → ADP [cytosol] + Glycyl-L-asparagine [cytosol] + proton [cytosol] + hydrogenphosphate [cytosol]
   Genes: K75_RS0101075 or K75_RS0101065 or K75_RS0101070 or K75_RS0101055
   MetaNetX MNXR66738

59. Glycyl-L-aspartate transport via ABC system
   ATP [cytosol] + Glycyl-L-aspartate [extracellular space] + Water [cytosol] → ADP [cytosol] + Glycyl-L-aspartate [cytosol] + proton [cytosol] + hydrogenphosphate [cytosol]
   Genes: K75_RS0101075 or K75_RS0101065 or K75_RS0101070 or K75_RS0101055
   MetaNetX MNXR66732

60. Glycine betaine transport via ABC system
   ATP [cytosol] + glycine betaine [extracellular space] + Water [cytosol] → ADP [cytosol] + glycine betaine [cytosol] + proton [cytosol] + hydrogenphosphate [cytosol]
   Genes: (K75_RS0104695 and K75_RS0104700 and K75_RS0104695) or K75_RS0104865 or K75_RS0104860 or K75_RS0104700
   MetaNetX MNXR2744

61. Gly-Cys ABC transporter
   ATP [cytosol] + Gly-Cys [extracellular space] + Water [cytosol] → ADP [cytosol] + Gly-Cys [cytosol] + proton [cytosol] + hydrogenphosphate [cytosol]
   Genes: K75_RS0101075 or K75_RS0101065 or K75_RS0101070 or K75_RS0101055
   MetaNetX MNXR29608

62. Glycyl-L-glutamine transport via ABC system
   ATP [cytosol] + Glycyl-L-glutamine [extracellular space] + Water [cytosol] → ADP [cytosol] + Glycyl-L-glutamine [cytosol] + proton [cytosol] + hydrogenphosphate [cytosol]
   Genes: K75_RS0101075 or K75_RS0101065 or K75_RS0101070 or K75_RS0101055
   MetaNetX MNXR66739

63. Glycyl-L-glutamate transport via ABC system
   ATP [cytosol] + Glycyl-L-glutamate [extracellular space] + Water [cytosol] → ADP [cytosol] + Glycyl-L-glutamate [cytosol] + proton [cytosol] + hydrogenphosphate [cytosol]
   Genes: K75_RS0101075 or K75_RS0101065 or K75_RS0101070 or K75_RS0101055
   MetaNetX MNXR66729

64. Transport of Glycylleucine by the Apical Pept1 Amino Acid Transporters
   Glycylleucine [extracellular space] + proton [extracellular space] → Glycylleucine [cytosol] + proton [cytosol]
   Genes: K75_RS0101075 or K75_RS0101065 or K75_RS0101070 or K75_RS0101055
   MetaNetX MNXR100350

65. Glycyl-L-methionine transport via ABC system
   ATP [cytosol] + Glycyl-L-methionine [extracellular space] + Water [cytosol] → ADP [cytosol] + Glycyl-L-methionine [cytosol] + proton [cytosol] + hydrogenphosphate [cytosol]
   Genes: K75_RS0101075 or K75_RS0101065 or K75_RS0101070 or K75_RS0101055
   MetaNetX MNXR66730

66. Glycyl-L-phenylalanine transport via ABC system
   ATP [cytosol] + Glycylphenylalanine [extracellular space] + Water [cytosol] → ADP [cytosol] + Glycylphenylalanine [cytosol] + proton [cytosol] + hydrogenphosphate [cytosol]
   Genes: K75_RS0101075 or K75_RS0101065 or K75_RS0101070 or K75_RS0101055
   MetaNetX MNXR29610

67. Glycyl-L-proline transport via ABC system
   ATP [cytosol] + Glycylproline [extracellular space] + Water [cytosol] → ADP [cytosol] + Glycylproline [cytosol] + proton [cytosol] + hydrogenphosphate [cytosol]
   Genes: K75_RS0101075 or K75_RS0101065 or K75_RS0101070 or K75_RS0101055
   MetaNetX MNXR27780

68. Glycyl-L-tyrosine transport via ABC system
   ATP [cytosol] + Glycyl-L-tyrosine [extracellular space] + Water [cytosol] → ADP [cytosol] + Glycyl-L-tyrosine [cytosol] + proton [cytosol] + hydrogenphosphate [cytosol]
   Genes: K75_RS0101075 or K75_RS0101065 or K75_RS0101070 or K75_RS0101055
   MetaNetX MNXR29611

69. guanine transport in via proton symport
   Guanine [extracellular space] + proton [extracellular space] → Guanine [cytosol] + proton [cytosol]

70. H2O Transport via Diffusion
   Water [extracellular space] ⇌ Water [cytosol]
   MetaNetX MNXR98641

71. Heme transport via ABC system, EC 3.6.3.41
   ATP [cytosol] + Water [cytosol] + Protoheme [extracellular space] → ADP [cytosol] + proton [cytosol] + Protoheme [cytosol] + hydrogenphosphate [cytosol]
   MetaNetX MNXR76153

72. hexanesulfonate transport via ABC system
   ATP [cytosol] + Water [cytosol] + hexanesulfonate [extracellular space] → ADP [cytosol] + proton [cytosol] + hexanesulfonate [cytosol] + hydrogenphosphate [cytosol]
   Genes: unknown genes and K75_RS0102910
   MetaNetX MNXR79916

73. Mercury (Hg+2) ABC transporter
   ATP [cytosol] + Water [cytosol] + Hg2+ [cytosol] → ADP [cytosol] + proton [cytosol] + Hg2+ [extracellular space] + hydrogenphosphate [cytosol]
   Genes: K75_RS0108975
   MetaNetX MNXR2956

74. L-histidine reversible transport via proton symport
   proton [extracellular space] + L-histidine [extracellular space] ⇌ proton [cytosol] + L-histidine [cytosol]
   MetaNetX MNXR2972

75. L-isoleucine transport via ABC system
   ATP [cytosol] + Water [cytosol] + L-isoleucine [extracellular space] → ADP [cytosol] + proton [cytosol] + L-isoleucine [cytosol] + hydrogenphosphate [cytosol]
   Genes: K75_RS0107345 or K75_RS0107355 or K75_RS0107350 or K75_RS0107360
   MetaNetX MNXR3094

76. Inulin import through ABC transport system
   ATP [cytosol] + Water [cytosol] + Chicory inulin [extracellular space] → ADP [cytosol] + proton [cytosol] + Chicory inulin [cytosol] + hydrogenphosphate [cytosol]

77. isethionate transport via ABC system
   ATP [cytosol] + Water [cytosol] + Isethionic acid [extracellular space] → ADP [cytosol] + proton [cytosol] + Isethionic acid [cytosol] + hydrogenphosphate [cytosol]
   Genes: unknown genes and K75_RS0102910
   MetaNetX MNXR3136

78. Lactose transport via PEP:Pyr PTS, EC 2.8.3.1
   Lactose [extracellular space] + Phosphoenolpyruvate [cytosol] → Lactose 6-phosphate [cytosol] + Pyruvate [cytosol]
   Genes: K75_RS0106545 or K75_RS0106550 or K75_RS0106545
   MetaNetX MNXR3198

79. L-cysteate transport via ABC system
   L-cysteate(1-) [extracellular space] + ATP [cytosol] + Water [cytosol] → L-cysteate(1-) [cytosol] + ADP [cytosol] + proton [cytosol] + hydrogenphosphate [cytosol]
   Genes: K75_RS0102910 and unknown genes
   MetaNetX MNXR27800

80. L-leucine transport via ABC system
   ATP [cytosol] + Water [cytosol] + L-leucine [extracellular space] → ADP [cytosol] + proton [cytosol] + L-leucine [cytosol] + hydrogenphosphate [cytosol]
   Genes: K75_RS0107345 or K75_RS0107355 or K75_RS0107350 or K75_RS0107360 or K75_RS0107365
   MetaNetX MNXR3222

81. L-lysine reversible transport via proton symport
   proton [extracellular space] + L-lysine [extracellular space] ⇌ proton [cytosol] + L-lysine [cytosol]
   MetaNetX MNXR3355

82. L-Lactate Reversible Transport via Proton Symport
   proton [extracellular space] + L-lactate [extracellular space] ⇌ proton [cytosol] + L-lactate [cytosol]
   MetaNetX MNXR101277

83. maltohexaose transport via ABC system
   ATP [cytosol] + Water [cytosol] + Maltohexaose [extracellular space] → ADP [cytosol] + proton [cytosol] + Maltohexaose [cytosol] + hydrogenphosphate [cytosol]
   Genes: K75_RS0106905 or K75_RS0106910 or K75_RS0106900
   MetaNetX MNXR55687

84. Maltotriose transport via ABC system, EC 3.6.3
   ATP [cytosol] + Water [cytosol] + maltotriose [extracellular space] → ADP [cytosol] + proton [cytosol] + maltotriose [cytosol] + hydrogenphosphate [cytosol]
   Genes: K75_RS0106900 and K75_RS0106910 and unknown gene and K75_RS0106905
   MetaNetX MNXR55689

85. maltose transport via ABC system, EC 3.6.3.19
   ATP [cytosol] + Water [cytosol] + Maltose [extracellular space] → ADP [cytosol] + proton [cytosol] + Maltose [cytosol] + hydrogenphosphate [cytosol]
   Genes: (K75_RS0103895 and K75_RS0103900 and K75_RS0103905) or (K75_RS0103915 or K75_RS0106915) or (K75_RS0106905 and K75_RS0106900 and K75_RS0106910)
   MetaNetX MNXR3403

86. maltose transport via PEP:Pyr PTS
   Maltose [extracellular space] + Phosphoenolpyruvate [cytosol] → Maltose 6-phosphate [cytosol] + Pyruvate [cytosol]
   Genes: unknown gene and K75_RS0108920 and K75_RS0103025 and K75_RS0108920
   MetaNetX MNXR3404

87. mannotriose transport via ABC transporter
   ATP [cytosol] + Water [cytosol] + mannotriose (beta-1,4) [extracellular space] → ADP [cytosol] + proton [cytosol] + mannotriose (beta-1,4) [cytosol] + hydrogenphosphate [cytosol]

88. mannose transport via ABC transporter
   ATP [cytosol] + Water [cytosol] + D-Mannose [extracellular space] → ADP [cytosol] + proton [cytosol] + D-Mannose [cytosol] + hydrogenphosphate [cytosol]

89. D-mannose transport via PEP:Pyr PTS
   D-Mannose [extracellular space] + Phosphoenolpyruvate [cytosol] → D-Mannose 6-phosphate [cytosol] + Pyruvate [cytosol]
   Genes: K75_RS0108215 or (unknown gene and (K75_RS0100450 or K75_RS0108205) and K75_RS0103025 and K75_RS0108205 and K75_RS0108210)
   MetaNetX MNXR3429

90. melibiose transport via ABC system (import)
   ATP [cytosol] + Water [cytosol] + Melibiose [extracellular space] → ADP [cytosol] + proton [cytosol] + Melibiose [cytosol] + hydrogenphosphate [cytosol]

91. L-methionyl-L-alanine transport via ABC system
   ATP [cytosol] + Water [cytosol] + L-methionyl-L-alanine [extracellular space] → ADP [cytosol] + proton [cytosol] + L-methionyl-L-alanine [cytosol] + hydrogenphosphate [cytosol]
   Genes: K75_RS0101075 or K75_RS0101065 or K75_RS0101070 or K75_RS0101055
   MetaNetX MNXR79907

92. D-methionine transport via ABC system
   ATP [cytosol] + Water [cytosol] + D-Methionine [extracellular space] → ADP [cytosol] + proton [cytosol] + D-Methionine [cytosol] + hydrogenphosphate [cytosol]
   Genes: K75_RS0108415 and unknown gene and K75_RS0108430
   MetaNetX MNXR3489

93. L-methionine S-oxide transport via ABC system
   ATP [cytosol] + Water [cytosol] + L-Methionine Sulfoxide [extracellular space] → ADP [cytosol] + proton [cytosol] + L-Methionine Sulfoxide [cytosol] + hydrogenphosphate [cytosol]
   Genes: unknown gene and K75_RS0108430 and K75_RS0108415
   MetaNetX MNXR3496

94. L-methionine R-oxide transport via ABC system
   ATP [cytosol] + Water [cytosol] + L-methionine-R-sulfoxide [extracellular space] → ADP [cytosol] + proton [cytosol] + L-methionine-R-sulfoxide [cytosol] + hydrogenphosphate [cytosol]
   Genes: K75_RS0108430 and unknown gene and K75_RS0108415
   MetaNetX MNXR27805

95. L-methionine transport via ABC system
   ATP [cytosol] + Water [cytosol] + L-methionine [extracellular space] → ADP [cytosol] + proton [cytosol] + L-methionine [cytosol] + hydrogenphosphate [cytosol]
   Genes: K75_RS0108415 and K75_RS0108430 and unknown gene
   MetaNetX MNXR3503

96. Menaquinone secretion (menaquinone 7)
   Menaquinone 7 [extracellular space] → Menaquinone 7 [cytosol]
   MetaNetX MNXR80882

97. mannitol transport via PEP:Pyr PTS
   D-Mannitol [extracellular space] + Phosphoenolpyruvate [cytosol] → D-Mannitol 1-phosphate [cytosol] + Pyruvate [cytosol]
   Genes: K75_RS0105245 and K75_RS0103025 and unknown gene and K75_RS0105245 and K75_RS0105235
   MetaNetX MNXR38088

98. manganese transport via ABC system, EC 3.6.3.35
   ATP [cytosol] + Water [cytosol] + Mn2+ [extracellular space] → ADP [cytosol] + proton [cytosol] + Mn2+ [cytosol] + hydrogenphosphate [cytosol]
   Genes: K75_RS0100815 and K75_RS0100825 and K75_RS0100820 and unknown gene
   MetaNetX MNXR19986

99. manganese transport in via proton symport
   proton [extracellular space] + Mn2+ [extracellular space] → proton [cytosol] + Mn2+ [cytosol]
   Genes: K75_RS0103395
   MetaNetX MNXR69476

100. MOPS transport via ABC system
   ATP [cytosol] + Water [cytosol] + 3-(n-Morpholino)Propanesulfonic Acid [extracellular space] → ADP [cytosol] + proton [cytosol] + 3-(n-Morpholino)Propanesulfonic Acid [cytosol] + hydrogenphosphate [cytosol]
   Genes: unknown genes and K75_RS0102910
   MetaNetX MNXR79918

101. methanesulfonate transport via ABC system (periplasm)
   ATP [cytosol] + Water [cytosol] + methanesulfonate [extracellular space] → ADP [cytosol] + proton [cytosol] + methanesulfonate [cytosol] + hydrogenphosphate [cytosol]
   Genes: unknown genes and K75_RS0102910
   MetaNetX MNXR3635

102. Nicotinamide transport by proton symport reversible
   proton [cytosol] + Nicotinamide [cytosol] ⇌ proton [extracellular space] + Nicotinamide [extracellular space]
   MetaNetX MNXR29121

103. Transport of Ammonium ion, EC 3.2.1.18
   Ammonium [extracellular space] ⇌ Ammonium [cytosol]
   MetaNetX MNXR82602

104. NMN permease
   NMN [extracellular space] → NMN [cytosol]
   Genes: K75_RS0104170
   MetaNetX MNXR3830

105. O2 transport in via diffusion
   O2 [extracellular space] → O2 [cytosol]

106. Lead (Pb+2) ABC transporter
   ATP [cytosol] + Water [cytosol] + Lead [cytosol] → ADP [cytosol] + proton [cytosol] + Lead [extracellular space] + hydrogenphosphate [cytosol]
   Genes: K75_RS0108975
   MetaNetX MNXR94339

107. L-phenylalanine reversible transport via proton symport
   proton [extracellular space] + L-phenylalanine [extracellular space] ⇌ proton [cytosol] + L-phenylalanine [cytosol]
   MetaNetX MNXR29122

108. phosphate transport via ABC system, EC 3.6.3.27
   ATP [cytosol] + Water [cytosol] + hydrogenphosphate [extracellular space] → ADP [cytosol] + proton [cytosol] + 2 hydrogenphosphate [cytosol]
   Genes: K75_RS0105050 and K75_RS0105045 and (K75_RS0105030 or K75_RS0105035) and K75_RS0105040
   MetaNetX MNXR4293

109. Pantothenate transport via ECF transporter
   ATP [cytosol] + Water [cytosol] + (R)-Pantothenate [extracellular space] → ADP [cytosol] + proton [cytosol] + hydrogenphosphate [cytosol] + (R)-Pantothenate [cytosol]

110. Pantothenate reversible transport via proton symport
   proton [extracellular space] + (R)-Pantothenate [extracellular space] ⇌ proton [cytosol] + (R)-Pantothenate [cytosol]
   MetaNetX MNXR4363

111. L-proline transport via ABC system
   ATP [cytosol] + Water [cytosol] + L-proline [extracellular space] → ADP [cytosol] + proton [cytosol] + hydrogenphosphate [cytosol] + L-proline [cytosol]
   Genes: K75_RS0104865 or K75_RS0104860
   MetaNetX MNXR4453

112. Putrescine-ABC transport, EC 3.6.3.31
   ATP [cytosol] + Water [cytosol] + Putrescine [extracellular space] → ADP [cytosol] + proton [cytosol] + hydrogenphosphate [cytosol] + Putrescine [cytosol]
   Genes: unknown genes and K75_RS0104305 and K75_RS0104295 and K75_RS0104290 and K75_RS0104300 and unknown gene
   MetaNetX MNXR29076

113. Pyridoxamine transport via ECF transporter
   ATP [cytosol] + Water [cytosol] + Pyridoxamine [extracellular space] → ADP [cytosol] + proton [cytosol] + hydrogenphosphate [cytosol] + Pyridoxamine [cytosol]

114. raffinose transport via ABC system (import)
   ATP [cytosol] + Water [cytosol] + Raffinose [extracellular space] → ADP [cytosol] + proton [cytosol] + hydrogenphosphate [cytosol] + Raffinose [cytosol]

115. riboflavin transport in via proton symport reversible
   proton [extracellular space] + Riboflavin [extracellular space] ⇌ proton [cytosol] + Riboflavin [cytosol]
   Genes: K75_RS0107515
   MetaNetX MNXR4624

116. salicin transport via PEP:Pyr PTS
   Phosphoenolpyruvate [cytosol] + Salicin [extracellular space] → Pyruvate [cytosol] + Salicin 6-phosphate [cytosol]
   Genes: K75_RS0104315 and K75_RS0104315 and K75_RS0103025 and K75_RS0104315 and unknown gene
   MetaNetX MNXR55898

117. D sorbitol transport via PEPPyr PTS
   Phosphoenolpyruvate [cytosol] + D-glucitol [extracellular space] → Pyruvate [cytosol] + D-Sorbitol 6-phosphate [cytosol]
   Genes: K75_RS0101310 and K75_RS0101315 and unknown gene and K75_RS0101320 and K75_RS0103025
   MetaNetX MNXR4785

118. D sorbitol transport in via proton symport
   proton [extracellular space] + D-glucitol [extracellular space] ⇌ proton [cytosol] + D-glucitol [cytosol]
   MetaNetX MNXR27818

119. L-serine reversible transport via proton symport
   proton [extracellular space] + L-serine [extracellular space] ⇌ proton [cytosol] + L-serine [cytosol]
   MetaNetX MNXR104352

120. sulfate transport in via proton symport
   proton [extracellular space] + sulfate [extracellular space] ⇌ proton [cytosol] + sulfate [cytosol]
   MetaNetX MNXR4870

121. spermidine transport via ABC system, EC 3.6.3.31
   ATP [cytosol] + Water [cytosol] + Spermidine [extracellular space] → ADP [cytosol] + proton [cytosol] + hydrogenphosphate [cytosol] + Spermidine [cytosol]
   Genes: K75_RS0104300 and K75_RS0104290 and K75_RS0104295 and unknown gene and K75_RS0104305 and unknown genes
   MetaNetX MNXR29075

122. stachyose transport via ABC system (import)
   ATP [cytosol] + Water [cytosol] + Stachyose [extracellular space] → ADP [cytosol] + proton [cytosol] + hydrogenphosphate [cytosol] + Stachyose [cytosol]

123. Succinate transport via diffusion
   Succinate [cytosol] ⇌ Succinate [extracellular space]

124. sucrose transport via PEP:Pyr PTS, EC 2.7.1.69
   Phosphoenolpyruvate [cytosol] + Sucrose [extracellular space] → Pyruvate [cytosol] + Sucrose 6-phosphate [cytosol]
   Genes: K75_RS0108050 and K75_RS0103025 and K75_RS0108050 and unknown gene
   MetaNetX MNXR4963

125. sulfoacetate transport via ABC system
   ATP [cytosol] + Water [cytosol] + sulfoacetate [extracellular space] → ADP [cytosol] + proton [cytosol] + hydrogenphosphate [cytosol] + sulfoacetate [cytosol]
   Genes: unknown genes and K75_RS0102910
   MetaNetX MNXR4964

126. taurine transport via ABC system, EC 3.6.3.36
   ATP [cytosol] + Water [cytosol] + Taurine [extracellular space] → ADP [cytosol] + proton [cytosol] + hydrogenphosphate [cytosol] + Taurine [cytosol]
   Genes: unknown genes and K75_RS0102910
   MetaNetX MNXR4988

127. Thiamine Transport in via Proton Antiport
   proton [cytosol] + Thiamin [extracellular space] ⇌ proton [extracellular space] + Thiamin [cytosol]
   MetaNetX MNXR104829

128. L-threonine reversible transport via proton symport
   proton [extracellular space] + L-threonine [extracellular space] ⇌ proton [cytosol] + L-threonine [cytosol]
   MetaNetX MNXR5067

129. trehalose transport via PEP:Pyr PTS, EC 2.7.1.69
   Phosphoenolpyruvate [cytosol] + Trehalose [extracellular space] → Pyruvate [cytosol] + alpha,alpha-Trehalose 6-phosphate [cytosol]
   Genes: K75_RS0108890 and K75_RS0103025 and K75_RS0108890 and unknown gene
   MetaNetX MNXR5126

130. L-tryptophan reversible transport via proton symport
   proton [extracellular space] + L-tryptophan [extracellular space] ⇌ proton [cytosol] + L-tryptophan [cytosol]
   MetaNetX MNXR5145

131. uracil transport in via proton symport reversible
   proton [extracellular space] + uracil [extracellular space] ⇌ proton [cytosol] + uracil [cytosol]
   Genes: K75_RS0103785
   MetaNetX MNXR5294

132. L-valine transport via ABC system
   ATP [cytosol] + Water [cytosol] + L-valine [extracellular space] → ADP [cytosol] + proton [cytosol] + hydrogenphosphate [cytosol] + L-valine [cytosol]
   Genes: K75_RS0107345 or K75_RS0107355 or K75_RS0107350 or K75_RS0107360
   MetaNetX MNXR5322

133. D-xylitol transport via ABC system
   ATP [cytosol] + Water [cytosol] + xylitol [extracellular space] → ADP [cytosol] + proton [cytosol] + hydrogenphosphate [cytosol] + xylitol [cytosol]

134. zinc transport via ABC system, EC 3.6.3.5
   ATP [cytosol] + Water [cytosol] + Zinc [extracellular space] → ADP [cytosol] + proton [cytosol] + hydrogenphosphate [cytosol] + Zinc [cytosol]
   Genes: (K75_RS0101890 or K75_RS0108670) and unknown gene and K75_RS0108665
   MetaNetX MNXR5385

135. Major Facilitator(MFS) TCDB:2.A.1.14.6
   Chloride [extracellular space] ⇌ Chloride [cytosol]
   Genes: K75_RS0105700 or K75_RS0105705
   MetaNetX MNXR1218

136. 7-Aminoclonazepam transport, reversible, hypothetical reaction
   7-Aminoclonazepam [extracellular space] ⇌ 7-Aminoclonazepam [cytosol]

137. 7-Amino Nitrozepam transport, reversible, hypothetical reaction
   7-Amino Nitrozepam [extracellular space] ⇌ 7-Amino Nitrozepam [cytosol]

138. Chloramphenicol transport, reversible, hypothetical reaction
   Chloramphenicol [extracellular space] ⇌ Chloramphenicol [cytosol]

139. Clonazepam transport, reversible, hypothetical reaction
   Clonazepam [extracellular space] ⇌ Clonazepam [cytosol]

140. Nitrosochloramphenicol transport, reversible, hypothetical reaction
   Nitrosochloramphenicol [extracellular space] ⇌ Nitrosochloramphenicol [cytosol]

141. Nitrazepam transport, reversible, hypothetical reaction
   Nitrazepam, Benzalin, Neozepam [extracellular space] ⇌ Nitrazepam, Benzalin, Neozepam [cytosol]

142. Copper transport via ABC system, EC 3.6.3.4
   ATP [cytosol] + Cu2+ [extracellular space] + Water [cytosol] → ADP [cytosol] + Cu2+ [cytosol] + proton [cytosol] + hydrogenphosphate [cytosol]
   Genes: I6L88_RS06910 [WP_002267008.1] or K75_RS0108975 or K75_RS0101870
   MetaNetX MNXR19990

143. Copper export via ATPase, EC 3.6.3, 3.6.3.4
   ATP [cytosol] + Cu2+ [cytosol] + Water [cytosol] → ADP [cytosol] + Cu2+ [extracellular space] + proton [cytosol] + hydrogenphosphate [cytosol]
   Genes: I6L88_RS06910 [WP_002267008.1] or K75_RS0108975 or K75_RS0101870
   MetaNetX MNXR19990

144. potassium transport via uniport reversible (facilitated diffusion)
   potassium [extracellular space] ⇌ potassium [cytosol]
   MetaNetX MNXR3189

145. potassium proton antiporter irreversible
   proton [extracellular space] + potassium [cytosol] → proton [cytosol] + potassium [extracellular space]
   Genes: K75_RS0107545 or (K75_RS0106870 or K75_RS0107540 or K75_RS0106875)

146. magnesium transport via ABC system, EC 3.6.3.2
   ATP [cytosol] + Water [cytosol] + magnesium [extracellular space] → ADP [cytosol] + proton [cytosol] + magnesium [cytosol] + hydrogenphosphate [cytosol]
   MetaNetX MNXR3513

147. magnesium transport in/out via permease (no H+)
   magnesium [cytosol] ⇌ magnesium [extracellular space]
   Genes: I6L88_RS00540 [WP_002262667.1] or K75_RS0108105
   MetaNetX MNXR3516